Pathway: Metabolic pathways - Trichogramma pretiosum (part 6 of 9)
KEGG pathway tpre01100
Organism: Trichogramma pretiosum (Eukaryotes > Animals > Insects > Hymenoptera)
Genes are placed on KEGG's reference pathway by orthology. The organism may not use every step.

## Further reactions
- Pyridoxine <=> Pyridoxine phosphate. ATP + Pyridoxine <=> ADP + Pyridoxine phosphate (R01909, EC 2.7.1.35). Catalysed by pyridoxine kinase: Pdxk (106660474).
- Hydroxypyruvate <=> 2-Hydroxy-3-oxopropanoate (R01394, EC 5.3.1.22). Catalysed by hydroxypyruvate isomerase: Gip (106656118).
- Glycine <=> L-2-Amino-3-oxobutanoic acid. Acetyl-CoA + Glycine <=> CoA + L-2-Amino-3-oxobutanoic acid (R00371, EC 2.3.1.29). Catalysed by glycine C-acetyltransferase: Gcat (106658380).
- Glycine <=> L-Threonine. L-Threonine <=> Glycine + Acetaldehyde (R00751, EC 4.1.2.48). Catalysed by threonine aldolase: 106655803, 106656998.
- L-Threonine <=> L-2-Amino-3-oxobutanoic acid. L-Threonine + NAD+ <=> L-2-Amino-3-oxobutanoic acid + NADH + H+ (R01465, EC 1.1.1.103). Catalysed by threonine 3-dehydrogenase: Tdh (106648988).
- D-Aspartate <=> Oxaloacetate. D-Aspartate + H2O + Oxygen <=> Oxaloacetate + Ammonia + Hydrogen peroxide (R00359, EC 1.4.3.1). Catalysed by D-aspartate oxidase: Daao1 (106656212).
- Acetate <=> Acetyl adenylate. ATP + Acetate <=> Diphosphate + Acetyl adenylate (R00316, EC 6.2.1.1). Catalysed by acetyl-CoA synthetase: AcCoAS.
- Acetyl adenylate <=> Acetyl-CoA. Acetyl adenylate + CoA <=> AMP + Acetyl-CoA (R00236, EC 6.2.1.1). Catalysed by acetyl-CoA synthetase: AcCoAS.
- Acetaldehyde <=> Acetate. Acetaldehyde + NAD+ + H2O <=> Acetate + NADH + H+ (R00710, EC 1.2.1.3). Catalysed by aldehyde dehydrogenase (NAD+): Aldh, 106656268, 106656269.
- Acetaldehyde <=> Acetate. Acetaldehyde + NADP+ + H2O <=> Acetate + NADPH + H+ (R00711, EC 1.2.1.5). Catalysed by aldehyde dehydrogenase (NAD(P)+): Aldh-III.
- Acetyl phosphate <=> Acetate. Acetyl phosphate + H2O <=> Acetate + Orthophosphate (R00317, EC 3.6.1.7). Catalysed by acylphosphatase: 106660491, 106660577.
- Pyruvate <=> Acetyl-CoA. Pyruvate + CoA + NAD+ <=> Acetyl-CoA + CO2 + NADH + H+ (R00209, EC 1.2.1.104). Catalysed by pyruvate dehydrogenase E1 component subunit alpha: 106659609; pyruvate dehydrogenase E1 component subunit beta: Pdhb (106657862), 106657951; dihydrolipoyl dehydrogenase: 106652612; pyruvate dehydrogenase E2 component (dihydrolipoyllysine-residue acetyltransferase): 106650596, muc (106659029).
- Pyruvate <=> (S)-Lactate. (S)-Lactate + NAD+ <=> Pyruvate + NADH + H+ (R00703, EC 1.1.1.27). Catalysed by L-lactate dehydrogenase: 106658351, 106658787.
- Pyruvate <=> L-Cysteine. L-Cysteine + H2O <=> Hydrogen sulfide + Pyruvate + Ammonia (R00782, EC 4.4.1.1, 4.4.1.13). Catalysed by kynurenine---oxoglutarate transaminase / cysteine-S-conjugate beta-lyase / glutamine---phenylpyruvate transaminase: Kyat, 106653717, 106653727, 111694479; cystathionine gamma-lyase: Cth, 106658680.
- L-Cystine <=> Thiocysteine. L-Cystine + H2O <=> Pyruvate + Ammonia + Thiocysteine (R02408, EC 4.4.1.1, 4.4.1.13). Catalysed by kynurenine---oxoglutarate transaminase / cysteine-S-conjugate beta-lyase / glutamine---phenylpyruvate transaminase: Kyat, 106653717, 106653727, 111694479; cystathionine gamma-lyase: Cth, 106658680.
- L-Cysteate <=> 3-Sulfopyruvate. L-Cysteate + 2-Oxoglutarate <=> 3-Sulfopyruvate + L-Glutamate (R02433, EC 2.6.1.1). Catalysed by aspartate aminotransferase, cytoplasmic: Got1; aspartate aminotransferase, mitochondrial: Got2.
- 3-Sulfinylpyruvate <=> 3-Sulfino-L-alanine. 3-Sulfino-L-alanine + 2-Oxoglutarate <=> 3-Sulfinylpyruvate + L-Glutamate (R02619, EC 2.6.1.1). Catalysed by aspartate aminotransferase, cytoplasmic: Got1; aspartate aminotransferase, mitochondrial: Got2.
- 3-Sulfino-L-alanine <=> L-Cysteine. L-Cysteine + Oxygen <=> 3-Sulfino-L-alanine (R00893, EC 1.13.11.20). Catalysed by cysteine dioxygenase: 106648916.
- L-Cysteine + [Enzyme]-cysteine <=> [Enzyme]-S-sulfanylcysteine. [Enzyme]-cysteine + L-Cysteine <=> [Enzyme]-S-sulfanylcysteine + L-Alanine (R07460, EC 2.8.1.7). Catalysed by cysteine desulfurase: Nfs1 (106654697).
- 3-Sulfino-L-alanine <=> Hypotaurine. 3-Sulfino-L-alanine <=> Hypotaurine + CO2 (R02466, EC 4.1.1.15, 4.1.1.29). Catalysed by glutamate decarboxylase: Gad1; sulfinoalanine decarboxylase / aspartate 1-decarboxylase: 106648160, black.
- Taurine <=> L-Cysteate. L-Cysteate <=> Taurine + CO2 (R01682, EC 4.1.1.15, 4.1.1.29). Catalysed by glutamate decarboxylase: Gad1; sulfinoalanine decarboxylase / aspartate 1-decarboxylase: 106648160, black.
- Mercaptopyruvate <=> L-Cysteine. L-Cysteine + 2-Oxoglutarate <=> Mercaptopyruvate + Glutamate (R00896, EC 2.6.1.1). Catalysed by aspartate aminotransferase, cytoplasmic: Got1; aspartate aminotransferase, mitochondrial: Got2.
- Phosphoenolpyruvate <=> Pyruvate. Nucleoside triphosphate + Pyruvate <=> NDP + Phosphoenolpyruvate (R02320, EC 2.7.1.40). Catalysed by pyruvate kinase: 106653890.
- 2-Oxoglutarate <=> Succinyl-CoA. 2-Oxoglutarate + CoA + NAD+ <=> Succinyl-CoA + CO2 + NADH + H+ (R08549, EC 1.2.1.105). Catalysed by 2-oxoglutarate dehydrogenase E1 component: Nc73EF; dihydrolipoyl dehydrogenase: 106652612; 2-oxoglutarate dehydrogenase E2 component (dihydrolipoamide succinyltransferase): 106651937.
- D-Glutamate <=> D-Glutamine. D-Glutamine + H2O <=> D-Glutamate + Ammonia (R01579, EC 3.5.1.2). Catalysed by glutaminase: GLS.
- 2-Methylpropanoyl-CoA <=> 2-Methylprop-2-enoyl-CoA. 2-Methylpropanoyl-CoA + Acceptor <=> 2-Methylprop-2-enoyl-CoA + Reduced acceptor (R02661, EC 1.3.8.1, 1.3.8.5, 1.3.8.7). Catalysed by butyryl-CoA dehydrogenase: Arc42; acyl-CoA dehydrogenase: Mcad; short-chain 2-methylacyl-CoA dehydrogenase: 106657840.
- 2-Methylprop-2-enoyl-CoA <=> (S)-3-Hydroxyisobutyryl-CoA. 2-Methylprop-2-enoyl-CoA + H2O <=> (S)-3-Hydroxyisobutyryl-CoA (R04224, EC 4.2.1.17). Catalysed by enoyl-CoA hydratase: Echs1; enoyl-CoA hydratase / long-chain 3-hydroxyacyl-CoA dehydrogenase: Mtpalpha.
- (S)-3-Hydroxyisobutyryl-CoA <=> (S)-3-Hydroxyisobutyrate. (S)-3-Hydroxyisobutyryl-CoA + H2O <=> CoA + (S)-3-Hydroxyisobutyrate (R05064, EC 3.1.2.4). Catalysed by 3-hydroxyisobutyryl-CoA hydrolase: 106651275, 106651628.
- (S)-3-Hydroxyisobutyrate <=> (S)-Methylmalonate semialdehyde. (S)-3-Hydroxyisobutyrate + NAD+ <=> (S)-Methylmalonate semialdehyde + NADH + H+ (R05066, EC 1.1.1.31). Catalysed by 3-hydroxyisobutyrate/3-hydroxypropionate dehydrogenase: 106658368.
- (S)-Methylmalonate semialdehyde <=> Propanoyl-CoA. (S)-Methylmalonate semialdehyde + CoA + NAD+ <=> Propanoyl-CoA + CO2 + NADH + H+ (R00935, EC 1.2.1.27). Catalysed by malonate-semialdehyde dehydrogenase (acetylating) / methylmalonate-semialdehyde dehydrogenase: 106659519.
- (S)-Methylmalonate semialdehyde <=> Methylmalonate. (S)-Methylmalonate semialdehyde + NAD+ + H2O <=> Methylmalonate + NADH + H+ (R03869, EC 1.2.1.3). Catalysed by aldehyde dehydrogenase (NAD+): Aldh, 106656268, 106656269.
- (S)-Methylmalonate semialdehyde <=> L-3-Aminoisobutanoate. L-3-Aminoisobutanoate + 2-Oxoglutarate <=> (S)-Methylmalonate semialdehyde + L-Glutamate (R04188, EC 2.6.1.22). Catalysed by 4-aminobutyrate aminotransferase / (S)-3-amino-2-methylpropionate transaminase: Gabat.
- 2-Methylpropanoyl-CoA <=> [Dihydrolipoyllysine-residue (2-methylpropanoyl)transferase] S-(2-methylpropanoyl)dihydrolipoyllysine. 2-Methylpropanoyl-CoA + Enzyme N6-(dihydrolipoyl)lysine <=> CoA + [Dihydrolipoyllysine-residue (2-methylpropanoyl)transferase] S-(2-methylpropanoyl)dihydrolipoyllysine (R02662, EC 2.3.1.168). Catalysed by 2-oxoisovalerate dehydrogenase E2 component (dihydrolipoyl transacylase): Dbct.
- (9Z,12Z,15Z)-Octadecatrienoic acid <=> Phosphatidylcholine. Phosphatidylcholine + H2O <=> 1-Acyl-sn-glycero-3-phosphocholine + (9Z,12Z,15Z)-Octadecatrienoic acid (R07859, EC 3.1.1.4). Catalysed by secretory phospholipase A2: 106650022, GXIVsPLA2 (106656688), 106657722, 106659773; calcium-independent phospholipase A2: iPLA2-VIA (106656972).
- Phosphatidylcholine <=> Phosphatidate. Phosphatidylcholine + H2O <=> Phosphatidate + Choline (R01310, EC 3.1.4.4). Catalysed by phospholipase D1/2: Pld (106656042); phospholipase D3/4: 106655379.
- Phosphatidylcholine <=> Phosphatidylserine. Phosphatidylcholine + L-Serine <=> Phosphatidylserine + Choline (R07377). Catalysed by phosphatidylserine synthase 1: l(3)77CDf (106651662).
- Phenylpyruvate <=> 2-Hydroxyphenylacetate. Phenylpyruvate + Oxygen <=> 2-Hydroxyphenylacetate + CO2 (R01372, EC 1.13.11.27). Catalysed by 4-hydroxyphenylpyruvate dioxygenase: Hpd.
- Phenylacetic acid <=> Phenylacetaldehyde. Phenylacetaldehyde + NAD+ + H2O <=> Phenylacetic acid + NADH + H+ (R02536, EC 1.2.1.5). Catalysed by aldehyde dehydrogenase (NAD(P)+): Aldh-III.
- Phenylacetic acid <=> Phenylacetaldehyde. Phenylacetaldehyde + NADP+ + H2O <=> Phenylacetic acid + NADPH + H+ (R02537, EC 1.2.1.5). Catalysed by aldehyde dehydrogenase (NAD(P)+): Aldh-III.
- L-Phenylalanine <=> Phenethylamine. L-Phenylalanine <=> Phenethylamine + CO2 (R00699, EC 4.1.1.28). Catalysed by aromatic-L-amino-acid/L-tryptophan decarboxylase: Ddc, 106654798.
- L-Phenylalanine <=> L-Tyrosine. Tetrahydrobiopterin + L-Phenylalanine + Oxygen <=> Dihydrobiopterin + L-Tyrosine + H2O (R01795, EC 1.14.16.1). Catalysed by phenylalanine-4-hydroxylase: Hn (106648612).
- 4-Hydroxyphenylacetaldehyde <=> 4-Hydroxyphenylacetate. 4-Hydroxyphenylacetaldehyde + NAD+ + H2O <=> 4-Hydroxyphenylacetate + NADH + H+ (R02695, EC 1.2.1.5). Catalysed by aldehyde dehydrogenase (NAD(P)+): Aldh-III.
- 4-Hydroxyphenylacetaldehyde <=> 4-Hydroxyphenylacetate. 4-Hydroxyphenylacetaldehyde + NADP+ + H2O <=> 4-Hydroxyphenylacetate + NADPH + H+ (R02697, EC 1.2.1.5). Catalysed by aldehyde dehydrogenase (NAD(P)+): Aldh-III.
- Caffeate <=> Caffeoyl-CoA. ATP + Caffeate + CoA <=> AMP + Diphosphate + Caffeoyl-CoA (R01943, EC 6.2.1.12). Catalysed by 4-coumarate--CoA ligase: 106656318, 106656443, 106658173.
- Ferulate <=> Feruloyl-CoA. ATP + Ferulate + CoA <=> AMP + Diphosphate + Feruloyl-CoA (R02194, EC 6.2.1.12). Catalysed by 4-coumarate--CoA ligase: 106656318, 106656443, 106658173.
- Sinapate <=> Sinapoyl-CoA. ATP + Sinapate + CoA <=> AMP + Diphosphate + Sinapoyl-CoA (R02221, EC 6.2.1.12). Catalysed by 4-coumarate--CoA ligase: 106656318, 106656443, 106658173.
- 5-Hydroxyferulic acid <=> 5-Hydroxyferuloyl-CoA. 5-Hydroxyferulic acid + CoA + ATP <=> 5-Hydroxyferuloyl-CoA + AMP + Diphosphate (R06583, EC 6.2.1.12). Catalysed by 4-coumarate--CoA ligase: 106656318, 106656443, 106658173.
- 4-Coumaryl alcohol <=> p-Hydroxyphenyl lignin (R04007, EC 1.11.1.7). Catalysed by peroxidase: 106656538; peroxiredoxin 6: Prx6a (106656681).
- Coniferyl alcohol <=> Guaiacyl lignin (R02596, EC 1.11.1.7). Catalysed by peroxidase: 106656538; peroxiredoxin 6: Prx6a.
- Sinapyl alcohol <=> Syringyl lignin (R03919, EC 1.11.1.7). Catalysed by peroxidase: 106656538; peroxiredoxin 6: Prx6a.
- 2,3-Bisphospho-D-glycerate <=> 2-Phospho-D-glycerate. 2,3-Bisphospho-D-glycerate + H2O <=> 2-Phospho-D-glycerate + Orthophosphate (R09532, EC 3.1.3.80). Catalysed by multiple inositol-polyphosphate phosphatase / 2,3-bisphosphoglycerate 3-phosphatase: 106651102, 106657786, 106657787, 106657876, 106657927.
- D-Ribulose 5-phosphate <=> D-Ribulose. ATP + D-Ribulose <=> ADP + D-Ribulose 5-phosphate (R01526, EC 2.7.1.47). Catalysed by D-ribulokinase: 106655768.
- GMP <=> GDP. GDP + H2O <=> GMP + Orthophosphate (R00328, EC 3.6.1.6). Catalysed by ectonucleoside triphosphate diphosphohydrolase 5/6: 106654454; soluble calcium-activated nucleotidase 1: 106658784, 106660046.
- Guanosine 3'-diphosphate 5'-triphosphate <=> Guanosine 3',5'-bis(diphosphate). Guanosine 3'-diphosphate 5'-triphosphate + H2O <=> Guanosine 3',5'-bis(diphosphate) + Orthophosphate (R03409, EC 3.6.1.11). Catalysed by exopolyphosphatase: pn (106648999).
- Guanosine 3',5'-bis(diphosphate) <=> GDP. Guanosine 3',5'-bis(diphosphate) + H2O <=> GDP + Diphosphate (R00336, EC 3.1.7.2). Catalysed by guanosine-3',5'-bis(diphosphate) 3'-pyrophosphohydrolase: Mesh1 (106653285).
- GDP <=> GTP. GTP + Pyruvate <=> GDP + Phosphoenolpyruvate (R00430, EC 2.7.1.40). Catalysed by pyruvate kinase: 106653890.
- GTP <=> 3',5'-Cyclic GMP. GTP <=> 3',5'-Cyclic GMP + Diphosphate (R00434, EC 4.6.1.1, 4.6.1.2). Catalysed by adenylate cyclase: ACXD (106656474); guanylate cyclase, other: 106650698, 106651258, 106652970, 106652971; adenylate cyclase 2: Adcy2 (106651693); adenylate cyclase 3: Ac3 (106659602); adenylate cyclase 8: Adcy8 (106651649); adenylate cyclase 9: Ac13E (106651218); adenylate cyclase 10: 106648695; guanylate cyclase soluble subunit alpha: Gycalpha99B (106650857); guanylate cyclase soluble subunit beta: Gycbeta100B (106650831); guanylate cyclase 2F: 106659156; atrial natriuretic peptide receptor 1: 106648159.
- 3',5'-Cyclic GMP <=> GMP. 3',5'-Cyclic GMP + H2O <=> GMP (R01234, EC 3.1.4.17, 3.1.4.35). Catalysed by calcium/calmodulin-dependent 3',5'-cyclic nucleotide phosphodiesterase: 106656175; retinal rod rhodopsin-sensitive cGMP 3',5'-cyclic phosphodiesterase subunit delta: PrBP (106648783); cGMP-specific 3',5'-cyclic phosphodiesterase, invertebrate: Pde6 (106648032); cGMP-dependent 3',5'-cyclic phosphodiesterase: 106660212.
- Xanthosine 5'-phosphate <=> Xanthosine. Xanthosine 5'-phosphate + H2O <=> Xanthosine + Orthophosphate (R02719, EC 3.1.3.5). Catalysed by 5'-nucleotidase: Nt5b; 5'-nucleotidase: 106658938.
- Xanthosine <=> Xanthine. Xanthosine + Orthophosphate <=> Xanthine + alpha-D-Ribose 1-phosphate (R02297, EC 2.4.2.1). Catalysed by purine-nucleoside phosphorylase: 106653566.
- 1,7-Dimethylxanthine <=> 1,7-Dimethyluric acid. 1,7-Dimethylxanthine + Oxygen + H2O <=> 1,7-Dimethyluric acid + Hydrogen peroxide (R07977, EC 1.17.3.2). Catalysed by xanthine dehydrogenase/oxidase: 106650835, 106650936, ry, 106652199, 106652303.
- dGTP <=> dGMP. dGTP + H2O <=> dGMP + Diphosphate (R01855, EC 3.6.1.-). Catalysed by XTP/dITP diphosphohydrolase: 106648776.
- Deoxyguanosine <=> dGMP. dGMP + H2O <=> Deoxyguanosine + Orthophosphate (R01968, EC 3.1.3.5, 3.1.3.89). Catalysed by 5'-nucleotidase: Nt5b; 5'-deoxynucleotidase: 106652907; 5'-nucleotidase: 106658938.
- Deoxyguanosine <=> Guanine. Deoxyguanosine + Orthophosphate <=> Guanine + 2-Deoxy-D-ribose 1-phosphate (R01969, EC 2.4.2.1). Catalysed by purine-nucleoside phosphorylase: 106653566.
- Dihydrofolate <=> Folate. Dihydrofolate + NAD+ <=> Folate + NADH + H+ (R02235, EC 1.5.1.3). Catalysed by dihydrofolate reductase: Dhfr.
- Folate <=> Tetrahydrofolate. Tetrahydrofolate + 2 NAD+ <=> Folate + 2 NADH + 2 H+ (R00937, EC 1.5.1.3). Catalysed by dihydrofolate reductase: Dhfr.
- Tetrahydrofolate <=> 10-Formyltetrahydrofolate. 10-Formyltetrahydrofolate + NADP+ + H2O <=> Tetrahydrofolate + CO2 + NADPH + H+ (R00941, EC 1.5.1.6). Catalysed by formyltetrahydrofolate dehydrogenase: 106652434.
- Folinic acid <=> 5,10-Methenyltetrahydrofolate. ATP + Folinic acid + H+ <=> ADP + Orthophosphate + 5,10-Methenyltetrahydrofolate (R02301, EC 6.3.3.2). Catalysed by 5-formyltetrahydrofolate cyclo-ligase: Mthfs (106653208).
- Tetrahydrofolate <=> 10-Formyltetrahydrofolate. L-Methionyl-tRNA + 10-Formyltetrahydrofolate <=> Tetrahydrofolate + N-Formylmethionyl-tRNA (R03940, EC 2.1.2.9). Catalysed by methionyl-tRNA formyltransferase: 106652053.
- Tetrahydrofolate <=> 5,10-Methenyltetrahydrofolate. 5'-Phosphoribosylglycinamide + 5,10-Methenyltetrahydrofolate + H2O <=> 5'-Phosphoribosyl-N-formylglycinamide + Tetrahydrofolate (R04326, EC 2.1.2.2). Catalysed by phosphoribosylamine--glycine ligase / phosphoribosylglycinamide formyltransferase / phosphoribosylformylglycinamidine cyclo-ligase: Gart.
- Folate <=> Tetrahydrofolate. Tetrahydrofolate + 2 NADP+ <=> Folate + 2 NADPH + 2 H+ (R00940, EC 1.5.1.3). Catalysed by dihydrofolate reductase: Dhfr.
- Dihydrofolate <=> Folate. Dihydrofolate + NADP+ <=> Folate + NADPH + H+ (R02236, EC 1.5.1.3). Catalysed by dihydrofolate reductase: Dhfr.
- Methanethiol <=> Hydrogen sulfide. Methanethiol + Oxygen + H2O <=> Hydrogen sulfide + Formaldehyde + Hydrogen peroxide (R01851, EC 1.8.3.4). Catalysed by methanethiol oxidase: 106649788.
- AMP <=> Adenosine. ATP + Adenosine <=> ADP + AMP (R00185, EC 2.7.1.20). Catalysed by adenosine kinase: Adk2 (106650139), 106655191.
- Adenosine <=> Adenine. Adenosine + Orthophosphate <=> Adenine + alpha-D-Ribose 1-phosphate (R01561, EC 2.4.2.1). Catalysed by purine-nucleoside phosphorylase: 106653566.
- AMP <=> Adenine. AMP + Diphosphate <=> Adenine + 5-Phospho-alpha-D-ribose 1-diphosphate (R00190, EC 2.4.2.7). Catalysed by adenine phosphoribosyltransferase: Aprt (106650197).
- P1,P4-Bis(5'-adenosyl)tetraphosphate <=> ATP. P1,P4-Bis(5'-adenosyl)tetraphosphate + H2O <=> ATP + AMP (R00184, EC 3.6.1.17). Catalysed by bis(5'-nucleosidyl)-tetraphosphatase: Apf (106650894), 106654969.
- ATP <=> 3',5'-Cyclic AMP. ATP <=> 3',5'-Cyclic AMP + Diphosphate (R00089, EC 4.6.1.1). Catalysed by adenylate cyclase: ACXD; adenylate cyclase 2: Adcy2; adenylate cyclase 3: Ac3; adenylate cyclase 8: Adcy8; adenylate cyclase 9: Ac13E; adenylate cyclase 10: 106648695.
- 3',5'-Cyclic AMP <=> AMP. 3',5'-Cyclic AMP + H2O <=> AMP (R00191, EC 3.1.4.17, 3.1.4.53). Catalysed by cAMP-specific phosphodiesterase 4: dnc (106652571); calcium/calmodulin-dependent 3',5'-cyclic nucleotide phosphodiesterase: 106656175; cGMP-dependent 3',5'-cyclic phosphodiesterase: 106660212; high affinity cAMP-specific and IBMX-insensitive 3',5'-cyclic phosphodiesterase 8: Pde8 (106659410).
- dATP <=> dADP. dATP + Pyruvate <=> dADP + Phosphoenolpyruvate (R01138, EC 2.7.1.40). Catalysed by pyruvate kinase: 106653890.
- dADP <=> dAMP. ATP + dAMP <=> ADP + dADP (R01547, EC 2.7.4.3). Catalysed by adenylate kinase: Ak1, Ak2; adenylate kinase: Ak6; adenylate/nucleoside-diphosphate kinase: 111694540.
- dAMP <=> Deoxyadenosine. dAMP + H2O <=> Deoxyadenosine + Orthophosphate (R02088, EC 3.1.3.5, 3.1.3.89). Catalysed by 5'-nucleotidase: Nt5b; 5'-deoxynucleotidase: 106652907; 5'-nucleotidase: 106658938.
- Deoxyadenosine <=> Deoxyinosine. Deoxyadenosine + H2O <=> Deoxyinosine + Ammonia (R02556, EC 3.5.4.4). Catalysed by adenosine deaminase CECR1: 106651428, 106651576, 106659993, 106659994, 106660105, 111693757.
- Deoxyadenosine <=> Adenine. Deoxyadenosine + Orthophosphate <=> Adenine + 2-Deoxy-D-ribose 1-phosphate (R02557, EC 2.4.2.1). Catalysed by purine-nucleoside phosphorylase: 106653566.
- Sulfite <=> Sulfate. Sulfite + Oxygen + H2O <=> Sulfate + Hydrogen peroxide (R00533, EC 1.8.3.1). Catalysed by sulfite oxidase: shop (106649673).
- Hydrogen sulfide <=> S-Sulfanylglutathione. Hydrogen sulfide + Glutathione + Quinone <=> S-Sulfanylglutathione + Hydroquinone (R11929, EC 1.8.5.8). Catalysed by eukaryotic sulfide quinone oxidoreductase: Sqor (106650055).
- S-Sulfanylglutathione <=> Sulfite. S-Sulfanylglutathione + Oxygen + H2O <=> Glutathione + Sulfite (R08678, EC 1.13.11.18). Catalysed by sulfur dioxygenase: 106657521.
- Cob(I)yrinate a,c diamide <=> Adenosyl cobyrinate a,c diamide. Cob(I)yrinate a,c diamide + ATP <=> Adenosyl cobyrinate a,c diamide + Triphosphate (R05220, EC 2.5.1.17). Catalysed by cob(I)alamin adenosyltransferase: 106655722.
- 1-(5'-Phosphoribosyl)-5-amino-4-imidazolecarboxamide <=> 5-Amino-4-imidazolecarboxyamide. 1-(5'-Phosphoribosyl)-5-amino-4-imidazolecarboxamide + Diphosphate <=> 5-Amino-4-imidazolecarboxyamide + 5-Phospho-alpha-D-ribose 1-diphosphate (R04378, EC 2.4.2.7). Catalysed by adenine phosphoribosyltransferase: Aprt.
- Hypoxanthine <=> Deoxyinosine. Deoxyinosine + Orthophosphate <=> Hypoxanthine + 2-Deoxy-D-ribose 1-phosphate (R02748, EC 2.4.2.1). Catalysed by purine-nucleoside phosphorylase: 106653566.
- IMP <=> GMP. IMP + Ammonia + NADP+ <=> GMP + NADPH + H+ (R01134, EC 1.7.1.7). Catalysed by GMP reductase: 106648630.
- Dimethylallyl diphosphate <=> tRNA containing 6-isopentenyladenosine. Dimethylallyl diphosphate + tRNA adenine <=> Diphosphate + tRNA containing 6-isopentenyladenosine (R01122, EC 2.5.1.75). Catalysed by tRNA dimethylallyltransferase: 106657724.
- 3-Methyl-2-oxobutanoic acid <=> [Dihydrolipoyllysine-residue (2-methylpropanoyl)transferase] S-(2-methylpropanoyl)dihydrolipoyllysine. 3-Methyl-2-oxobutanoic acid + Enzyme N6-(lipoyl)lysine <=> [Dihydrolipoyllysine-residue (2-methylpropanoyl)transferase] S-(2-methylpropanoyl)dihydrolipoyllysine + CO2 (R01701, EC 1.2.4.4). Catalysed by 2-oxoisovalerate dehydrogenase E1 component subunit alpha: BckdhA; 2-oxoisovalerate dehydrogenase E1 component subunit beta: BckdhB.
- 2-Oxobutanoate <=> 2-(alpha-Hydroxypropyl)thiamine diphosphate. 2-Oxobutanoate + Thiamin diphosphate <=> 2-(alpha-Hydroxypropyl)thiamine diphosphate + CO2 (R10996, EC 1.2.4.4). Catalysed by 2-oxoisovalerate dehydrogenase E1 component subunit alpha: BckdhA; 2-oxoisovalerate dehydrogenase E1 component subunit beta: BckdhB.
- 2-(alpha-Hydroxypropyl)thiamine diphosphate <=> Enzyme N6-(S-propyldihydrolipoyl)lysine. 2-(alpha-Hydroxypropyl)thiamine diphosphate + Enzyme N6-(lipoyl)lysine <=> Enzyme N6-(S-propyldihydrolipoyl)lysine + Thiamin diphosphate (R10997, EC 1.2.4.4). Catalysed by 2-oxoisovalerate dehydrogenase E1 component subunit alpha: BckdhA; 2-oxoisovalerate dehydrogenase E1 component subunit beta: BckdhB.
- (S)-3-Methyl-2-oxopentanoic acid <=> [Dihydrolipoyllysine-residue (2-methylpropanoyl)transferase] S-(2-methylbutanoyl)dihydrolipoyllysine. (S)-3-Methyl-2-oxopentanoic acid + Enzyme N6-(lipoyl)lysine <=> [Dihydrolipoyllysine-residue (2-methylpropanoyl)transferase] S-(2-methylbutanoyl)dihydrolipoyllysine + CO2 (R04225, EC 1.2.4.4). Catalysed by 2-oxoisovalerate dehydrogenase E1 component subunit alpha: BckdhA; 2-oxoisovalerate dehydrogenase E1 component subunit beta: BckdhB.
- (S)-2-Methylbutanoyl-CoA <=> [Dihydrolipoyllysine-residue (2-methylpropanoyl)transferase] S-(2-methylbutanoyl)dihydrolipoyllysine. (S)-2-Methylbutanoyl-CoA + Enzyme N6-(dihydrolipoyl)lysine <=> CoA + [Dihydrolipoyllysine-residue (2-methylpropanoyl)transferase] S-(2-methylbutanoyl)dihydrolipoyllysine (R03174, EC 2.3.1.168). Catalysed by 2-oxoisovalerate dehydrogenase E2 component (dihydrolipoyl transacylase): Dbct.
- D-Fructose <=> D-Fructose 6-phosphate. ATP + D-Fructose <=> ADP + D-Fructose 6-phosphate (R00760, EC 2.7.1.1). Catalysed by hexokinase: Hex-A.
- D-Fructose <=> D-Fructose 1-phosphate. ATP + D-Fructose <=> ADP + D-Fructose 1-phosphate (R00866, EC 2.7.1.3). Catalysed by ketohexokinase: 106654468.
- D-Fructose 1-phosphate <=> Glycerone phosphate. D-Fructose 1-phosphate <=> Glycerone phosphate + D-Glyceraldehyde (R02568, EC 4.1.2.13). Catalysed by fructose-bisphosphate aldolase, class I: Ald1.
- alpha-D-Glucose <=> beta-D-Glucose (R01602, EC 5.1.3.3). Catalysed by aldose 1-epimerase: 106652589.
- beta-D-Glucose <=> beta-D-Glucose 6-phosphate. ATP + beta-D-Glucose <=> ADP + beta-D-Glucose 6-phosphate (R01600, EC 2.7.1.1). Catalysed by hexokinase: Hex-A.
- beta-D-Glucose <=> beta-D-Glucose 6-phosphate. beta-D-Glucose + ADP <=> beta-D-Glucose 6-phosphate + AMP (R09086, EC 2.7.1.147). Catalysed by ADP-dependent glucokinase: 106651382.
- CMP <=> Cytidine. CMP + H2O <=> Cytidine + Orthophosphate (R00511, EC 3.1.3.5, 3.1.3.91). Catalysed by 5'-nucleotidase: Nt5b; 5'-nucleotidase: 106658938; 7-methylguanosine nucleotidase: 106650473, 106650474, cN-IIIB (106651198).
- Cytidine <=> Uridine. Cytidine + H2O <=> Uridine + Ammonia (R01878, EC 3.5.4.5). Catalysed by cytidine deaminase: 106650418.
- Malonate <=> Malonyl-CoA. ATP + Malonate + CoA <=> AMP + Diphosphate + Malonyl-CoA (R12300, EC 6.2.1.76, 6.2.1.-). Catalysed by malonyl-CoA/methylmalonyl-CoA synthetase: Acsf3.
- CMP <=> Cytidine. ATP + Cytidine <=> ADP + CMP (R00513, EC 2.7.1.48). Catalysed by uridine kinase: l(2)k01209 (106653047), Uck (106656197).
- CMP <=> Cytidine. UTP + Cytidine <=> UDP + CMP (R00516). Catalysed by uridine kinase: l(2)k01209, Uck.
- CMP <=> Cytidine. GTP + Cytidine <=> GDP + CMP (R00517, EC 2.7.1.48). Catalysed by uridine kinase: l(2)k01209, Uck.
- CMP <=> Cytidine. dATP + Cytidine <=> dADP + CMP (R01548). Catalysed by uridine kinase: l(2)k01209, Uck.
- CMP <=> Cytidine. dGTP + Cytidine <=> dGDP + CMP (R02091). Catalysed by uridine kinase: l(2)k01209, Uck.
- CMP <=> Cytidine. dCTP + Cytidine <=> dCDP + CMP (R02371). Catalysed by uridine kinase: l(2)k01209, Uck.
- CMP <=> Cytidine. dUTP + Cytidine <=> dUDP + CMP (R02372). Catalysed by uridine kinase: l(2)k01209, Uck.
- CDP <=> CMP. ATP + CMP <=> ADP + CDP (R00512, EC 2.7.4.14). Catalysed by UMP-CMP kinase: Dak1.
- dUDP <=> dUMP. ATP + dUMP <=> ADP + dUDP (R02098, EC 2.7.4.9). Catalysed by dTMP kinase: 106649458.
- dUMP <=> dCMP. dCMP + H2O <=> dUMP + Ammonia (R01663, EC 3.5.4.12). Catalysed by dCMP deaminase: 106650892.
- D-Proline <=> 1-Pyrroline-2-carboxylate. D-Proline + Oxygen <=> 1-Pyrroline-2-carboxylate + Hydrogen peroxide (R02894, EC 1.4.3.3). Catalysed by D-amino-acid oxidase: Daao2.
- L-Serine <=> L-Cysteine. L-Serine + Hydrogen sulfide <=> L-Cysteine + H2O (R00891, EC 4.2.1.22). Catalysed by cystathionine beta-synthase: Cbs.
- L-Serine <=> 5,10-Methylenetetrahydromethanopterin. L-Serine + 5,6,7,8-Tetrahydromethanopterin <=> 5,10-Methylenetetrahydromethanopterin + Glycine + H2O (R09099, EC 2.1.2.1). Catalysed by glycine hydroxymethyltransferase: Shmt.
- UDP-N-acetyl-alpha-D-glucosamine <=> Chitin. UDP-N-acetyl-alpha-D-glucosamine + Chitin <=> UDP + Chitin (R02335, EC 2.4.1.16). Catalysed by chitin synthase: kkv (106660151).
- Chitin <=> N-Acetyl-D-glucosamine. Chitin + H2O <=> N-Acetyl-D-glucosamine + Chitin (R01206, EC 3.2.1.14). Catalysed by chitinase: 106649095, 106649098, 106649890, 106650516, 106650823, 106651514, 106651521, 106651536, 106652703, 106652742, 106653368, 106656805, Cht7 (106658921).
- Chitin <=> Chitobiose. Chitin + H2O <=> Chitobiose + Chitin (R02334, EC 3.2.1.14). Catalysed by chitinase: 106649095, 106649098, 106649890, 106650516, 106650823, 106651514, 106651521, 106651536, 106652703, 106652742, 106653368, 106656805, Cht7.
- Chitobiose <=> N-Acetyl-D-glucosamine. Chitobiose + H2O <=> 2 N-Acetyl-D-glucosamine (R00022, EC 3.2.1.52). Catalysed by hexosaminidase: 106653625, Hexo1, 106656516, 106660595.
- Uroporphyrinogen I <=> Coproporphyrinogen I. Uroporphyrinogen I <=> Coproporphyrinogen I + 4 CO2 (R04972, EC 4.1.1.37). Catalysed by uroporphyrinogen decarboxylase: Urod.
- Heme <=> Biliverdin. Heme + 3 [Reduced NADPH---hemoprotein reductase] + 3 Oxygen <=> Biliverdin + CO + Fe2+ + 3 [Oxidized NADPH---hemoprotein reductase] + 3 H2O (R00311, EC 1.14.14.18). Catalysed by heme oxygenase 2: Ho (106648834).
- Heme <=> Cytochrome c. Cytochrome c <=> Apocytochrome c + Heme (R02480, EC 4.4.1.17). Catalysed by cytochrome c heme-lyase: Cchl (106648417).
- Heme <=> Heme O. Heme + H2O + trans,trans-Farnesyl diphosphate <=> Heme O + Diphosphate (R07411, EC 2.5.1.141). Catalysed by heme o synthase: Cox10 (106655745).
- Heme O <=> Heme A. Heme O + H2O + 2 Acceptor <=> Heme A + 2 Reduced acceptor (R07412, EC 1.17.99.9). Catalysed by heme a synthase: 106652768.
- L-Proline <=> Hydroxyproline. L-Proline + 2-Oxoglutarate + Oxygen <=> Hydroxyproline + Succinate + CO2 (R01252, EC 1.14.11.2). Catalysed by prolyl 4-hydroxylase: PH4alphaEFB (106656205).
- Hydroxyproline <=> L-1-Pyrroline-3-hydroxy-5-carboxylate. Hydroxyproline + NAD+ <=> L-1-Pyrroline-3-hydroxy-5-carboxylate + NADH + H+ (R03291, EC 1.5.1.2). Catalysed by pyrroline-5-carboxylate reductase: P5cr-2, P5cr.
- Hydroxyproline <=> L-1-Pyrroline-3-hydroxy-5-carboxylate. Hydroxyproline + NADP+ <=> L-1-Pyrroline-3-hydroxy-5-carboxylate + NADPH + H+ (R03293, EC 1.5.1.2). Catalysed by pyrroline-5-carboxylate reductase: P5cr-2, P5cr.
- alpha-D-Ribose 1-phosphate <=> D-Ribose 5-phosphate (R01057, EC 5.4.2.2, 5.4.2.7). Catalysed by phosphoglucomutase: Pgm1; phosphoglucomutase / phosphopentomutase: Pgm2a.
- UMP <=> Uridine. UMP + H2O <=> Uridine + Orthophosphate (R00963, EC 3.1.3.5). Catalysed by 5'-nucleotidase: Nt5b; 5'-nucleotidase: 106658938.
- UMP <=> Uridine. UTP + Uridine <=> UDP + UMP (R00967). Catalysed by uridine kinase: l(2)k01209, Uck.
- UMP <=> Uridine. GTP + Uridine <=> GDP + UMP (R00968, EC 2.7.1.48). Catalysed by uridine kinase: l(2)k01209, Uck.
- UMP <=> Uridine. ITP + Uridine <=> IDP + UMP (R00970). Catalysed by uridine kinase: l(2)k01209, Uck.
- UMP <=> Uridine. dGTP + Uridine <=> dGDP + UMP (R01880). Catalysed by uridine kinase: l(2)k01209, Uck.
- UMP <=> Uridine. dTTP + Uridine <=> dTDP + UMP (R02097). Catalysed by uridine kinase: l(2)k01209, Uck.
- UMP <=> Uridine. dCTP + Uridine <=> dCDP + UMP (R02327). Catalysed by uridine kinase: l(2)k01209, Uck.
- UMP <=> Uridine. dUTP + Uridine <=> dUDP + UMP (R02332). Catalysed by uridine kinase: l(2)k01209, Uck.
- Riboflavin <=> FMN. FMN + H2O <=> Riboflavin + Orthophosphate (R00548, EC 3.1.3.2). Catalysed by low molecular weight phosphotyrosine protein phosphatase: 106659830, 106659889; lysosomal acid phosphatase: Acph-1 (106651106), 106652359, 106655367, 106655409, 106655429.
- Thiamin diphosphate <=> Thiamin triphosphate. Thiamin diphosphate + ADP <=> Thiamin triphosphate + AMP (R11319, EC 2.7.4.3). Catalysed by adenylate kinase: Ak1, Ak2.
- 1-Phosphatidyl-D-myo-inositol <=> Inositol 1-phosphate. 1-Phosphatidyl-D-myo-inositol + H2O <=> Inositol 1-phosphate + 1,2-Diacyl-sn-glycerol (R03332, EC 3.1.4.11). Catalysed by phosphatidylinositol phospholipase C, gamma-1: sl; phosphatidylinositol phospholipase C, beta: 106654075, 106654319, 106655917; phosphatidylinositol phospholipase C, epsilon: 106653891.
- Inositol 1-phosphate <=> myo-Inositol. Inositol 1-phosphate + H2O <=> myo-Inositol + Orthophosphate (R01185, EC 3.1.3.25). Catalysed by myo-inositol-1(or 4)-monophosphatase: 106659140.
